KB1 (AGStecher/OMM12-Resource): stearate biosynthesis IV
Organism: Enterococcus faecalis
70 reactions and 14 genes.

1. Butanoate:CoA ligase (AMP-forming), EC 6.2.1.2, 6.2.1.3
   ATP + CoA + Butyrate -> PPi + H+ + AMP + Butyryl-CoA  (cytosol)
   Genes: QQR13478_1

2. Palmitate:CoA ligase (AMP-forming), EC 6.2.1.2, 6.2.1.3
   ATP + CoA + Palmitate -> PPi + H+ + AMP + Palmitoyl-CoA  (cytosol)
   Genes: QQR13478_1

3. FACOAL140(ISO), EC 6.2.1.2, 6.2.1.3
   ATP + CoA + fa1 -> PPi + AMP + fa1coa  (cytosol)
   Genes: QQR13478_1

4. FACOAL150(anteiso), EC 6.2.1.2, 6.2.1.3
   ATP + CoA + fa4 -> PPi + AMP + fa4coa  (cytosol)
   Genes: QQR13478_1

5. FACOAL150(ISO), EC 6.2.1.2, 6.2.1.3
   ATP + CoA + fa3 -> PPi + AMP + fa3coa  (cytosol)
   Genes: QQR13478_1

6. FACOAL160(ISO), EC 6.2.1.2, 6.2.1.3
   ATP + CoA + fa6 -> PPi + AMP + fa6coa  (cytosol)
   Genes: QQR13478_1

7. FACOAL170(anteiso), EC 6.2.1.2, 6.2.1.3
   ATP + CoA + fa12 -> PPi + AMP + fa12coa  (cytosol)
   Genes: QQR13478_1

8. FACOAL170(ISO), EC 6.2.1.2, 6.2.1.3
   ATP + CoA + fa11 -> PPi + AMP + fa11coa  (cytosol)
   Genes: QQR13478_1

9. (3R)-3-Hydroxybutanoyl-[acyl-carrier-protein] hydro-lyase, EC 4.2.1.59, 4.2.1.58, 4.2.1.60, 4.2.1.61
   (R)-3-Hydroxybutanoyl-[acyl-carrier protein] -> H2O + But-2-enoyl-[acyl-carrier protein]  (cytosol)
   Genes: QQR11105_1 or QQR12978_1

10. 3-hydroxyacyl-[acyl-carrier-protein] dehydratase (n-C4:0), EC 4.2.1.59, 4.2.1.58, 4.2.1.60, 4.2.1.61
   (R)-3-Hydroxyacyl-[acyl-carrier protein] <-> H2O + But-2-enoyl-[acyl-carrier protein]  (cytosol)
   Genes: QQR11105_1 or QQR12978_1

11. (3R)-3-Hydroxybutanoyl-[acyl-carrier-protein] hydro-lyase, EC 4.2.1.59, 4.2.1.58, 4.2.1.60, 4.2.1.61
   D-3-Hydroxyhexanoyl-[acp] <-> H2O + (2E)-Hexenoyl-[acp]  (cytosol)
   Genes: QQR11105_1 or QQR11284_1 or QQR11360_1 or QQR12978_1

12. (3R)-3-Hydroxypalmitoyl-[acyl-carrier-protein] hydro-lyase, EC 4.2.1.59, 4.2.1.58, 4.2.1.60, 4.2.1.61
   R-3-hydroxypalmitoyl-acyl-carrierprotein- <-> H2O + (2E)-Hexadecenoyl-[acp]  (cytosol)
   Genes: QQR11105_1 or QQR11284_1 or QQR11360_1 or QQR12978_1

13. (3R)-3-Hydroxybutanoyl-[acyl-carrier-protein] hydro-lyase, EC 4.2.1.59, 4.2.1.58, 4.2.1.60, 4.2.1.61
   (R)-3-Hydroxydecanoyl-[acyl-carrier protein] <-> H2O + (2E)-Decenoyl-[acp]  (cytosol)
   Genes: QQR11105_1 or QQR11284_1 or QQR11360_1 or QQR12978_1

14. (3R)-3-Hydroxybutanoyl-[acyl-carrier-protein] hydro-lyase, EC 4.2.1.59, 4.2.1.58, 4.2.1.60, 4.2.1.61
   (R)-3-Hydroxyoctanoyl-[acyl-carrier protein] -> H2O + (2E)-Octenoyl-[acp]  (cytosol)
   Genes: QQR11105_1 or QQR11284_1 or QQR11360_1 or QQR12978_1

15. (3R)-3-Hydroxypalmitoyl-[acyl-carrier-protein] hydro-lyase, EC 4.2.1.59, 4.2.1.58, 4.2.1.60, 4.2.1.61
   HMA <-> H2O + (2E)-Tetradecenoyl-[acp]  (cytosol)
   Genes: QQR11105_1 or QQR11284_1 or QQR11360_1 or QQR12978_1

16. Octanoyl-[acyl-carrier protein]:malonyl-[acyl-carrier-protein] C-acyltransferase (decarboxylating), EC 2.3.1.180
   H+ + Octanoyl-ACP + Malonyl-acyl-carrierprotein- -> CO2 + 3-oxodecanoyl-acp + ACP  (cytosol)
   Genes: QQR11098_1 or QQR11103_1 or QQR11284_1 or QQR11360_1 or QQR12979_1

17. Tetradecanoyl-[acyl-carrier protein]:malonyl-[acyl-carrier-protein] C-acyltransferase (decarboxylating), EC 2.3.1.180
   H+ + Myristoyl-ACP + Malonyl-acyl-carrierprotein- -> CO2 + 3-oxohexadecanoyl-acp + ACP  (cytosol)
   Genes: QQR11098_1 or QQR11103_1 or QQR11284_1 or QQR11360_1 or QQR12979_1

18. dodecanoyl-[acyl-carrier-protein]:malonyl-[acyl-carrier-protein] C-acyltransferase (decarboxylating), EC 2.3.1.180
   H+ + Dodecanoyl-ACP + Malonyl-acyl-carrierprotein- -> CO2 + 3-oxotetradecanoyl-acp + ACP  (cytosol)
   Genes: QQR11098_1 or QQR11103_1 or QQR11284_1 or QQR11360_1 or QQR12979_1

19. butyryl-[acyl-carrier protein]:malonyl-[acyl-carrier-protein] C-acyltransferase (decarboxylating), EC 2.3.1.180
   H+ + Butyryl-ACP + Malonyl-acyl-carrierprotein- -> CO2 + 3-Oxohexanoyl-[acp] + ACP  (cytosol)
   Genes: QQR11098_1 or QQR11103_1 or QQR11284_1 or QQR11360_1 or QQR12979_1

20. Decanoyl-[acyl-carrier protein]:malonyl-[acyl-carrier-protein] C-acyltransferase (decarboxylating), EC 2.3.1.180
   H+ + Decanoyl-ACP + Malonyl-acyl-carrierprotein- -> CO2 + 3-oxododecanoyl-acp + ACP  (cytosol)
   Genes: QQR11098_1 or QQR11103_1 or QQR11284_1 or QQR11360_1 or QQR12979_1

21. hexanoyl-[acyl-carrier protein]:malonyl-[acyl-carrier-protein] C-acyltransferase (decarboxylating), EC 2.3.1.180
   H+ + Hexanoyl-ACP + Malonyl-acyl-carrierprotein- -> CO2 + 3-oxooctanoyl-acp + ACP  (cytosol)
   Genes: QQR11098_1 or QQR11103_1 or QQR11284_1 or QQR11360_1 or QQR12979_1

22. Dodecanoyl-[acyl-carrier-protein] hydrolase, EC 3.1.2.21
   H2O + Dodecanoyl-ACP -> H+ + ACP + ddca  (cytosol)
   Genes: QQR11273_1 or QQR11592_1 or QQR11781_1 or QQR11787_1 or QQR12101_1 or QQR12886_1

23. acyl-coenzyme A ligase, EC 6.2.1.2, 6.2.1.3
   ATP + CoA + ddca -> PPi + H+ + AMP + Lauroyl-CoA  (cytosol)
   Genes: QQR13478_1

24. (3R)-3-Hydroxypalmitoyl-[acyl-carrier protein] hydro-lyase, EC 4.2.1.59, 4.2.1.58, 4.2.1.60, 4.2.1.61
   R-3-hydroxypalmitoyl-acyl-carrierprotein- <-> H2O + 2-Hexadecenoyl-[acyl-carrier protein]  (cytosol)
   Genes: QQR11105_1 or QQR12978_1

25. 3-hydroxyacyl-[acyl-carrier-protein] dehydratase (n-C12:1), EC 4.2.1.59, 4.2.1.58, 4.2.1.60, 4.2.1.61
   (R)-3-hydroxy-cis-dodec-5-enoyl-[acyl-carrier protein] -> H2O + trans-3-cis-5-dodecenoyl-[acyl-carrier protein]  (cytosol)
   Genes: QQR11105_1 or QQR12978_1

26. 3-hydroxyacyl-[acyl-carrier-protein] dehydratase (n-C14:1), EC 4.2.1.59, 4.2.1.58, 4.2.1.60, 4.2.1.61
   (R)-3-hydroxy-cis-myristol-7-eoyl-[acyl-carrier protein] -> H2O + trans-3-cis-7-myristoleoyl-[acyl-carrier protein]  (cytosol)
   Genes: QQR11105_1 or QQR12978_1

27. 3-hydroxyacyl-[acyl-carrier-protein] dehydratase (n-C16:1), EC 4.2.1.59, 4.2.1.58, 4.2.1.60, 4.2.1.61
   (R)-3-hydroxy-cis-palm-9-eoyl-[acyl-carrier protein] -> H2O + trans-3-cis-9-palmitoleoyl-[acyl-carrier protein]  (cytosol)
   Genes: QQR11105_1 or QQR12978_1

28. 3-hydroxyacyl-[acyl-carrier-protein] dehydratase (n-C18:0), EC 4.2.1.59, 4.2.1.58, 4.2.1.60, 4.2.1.61
   R-3-Hydroxyoctadecanoyl-acyl-carrierprotein- -> H2O + trans-octadec-2-enoyl-[acyl-carrier protein]  (cytosol)
   Genes: QQR11105_1 or QQR12978_1

29. 3-hydroxyacyl-[acyl-carrier-protein] dehydratase (n-C18:1), EC 4.2.1.59, 4.2.1.58, 4.2.1.60, 4.2.1.61
   (R)-3-hydroxy-cis-vacc-11-enoyl-[acyl-carrier protein] -> H2O + trans-3-cis-11-vacceoyl-[acyl-carrier protein]  (cytosol)
   Genes: QQR11105_1 or QQR12978_1

30. 3-oxoacyl-[acyl-carrier-protein] synthase (n-C12:1), EC 2.3.1.179, 2.3.1.41
   H+ + Malonyl-acyl-carrierprotein- + cis-dec-3-enoyl-[acyl-carrier protein] -> CO2 + ACP + 3-oxo-cis-dodec-5-enoyl-[acyl-carrier protein]  (cytosol)
   Genes: QQR11103_1 or QQR12979_1

31. 3-oxoacyl-[acyl-carrier-protein] synthase (n-C14:1), EC 2.3.1.179, 2.3.1.41
   H+ + Malonyl-acyl-carrierprotein- + cis-dodec-5-enoyl-[acyl-carrier protein] -> CO2 + ACP + 3-oxo-cis-myristol-7-eoyl-[acyl-carrier protein]  (cytosol)
   Genes: QQR11103_1 or QQR12979_1

32. 3-oxoacyl-[acyl-carrier-protein] synthase (n-C16:1), EC 2.3.1.179, 2.3.1.41
   H+ + Malonyl-acyl-carrierprotein- + Tetradecenoyl-ACP -> CO2 + ACP + 3-oxo-cis-palm-9-eoyl-[acyl-carrier protein]  (cytosol)
   Genes: QQR11103_1 or QQR12979_1

33. 3-oxoacyl-[acyl-carrier-protein] synthase (n-C18:0), EC 2.3.1.179, 2.3.1.41
   H+ + Malonyl-acyl-carrierprotein- + Palmitoyl-ACP -> CO2 + ACP + 3-Oxooctadecanoyl-[acyl-carrier protein]  (cytosol)
   Genes: QQR11103_1 or QQR12979_1

34. 3-oxoacyl-[acyl-carrier-protein] synthase (n-C18:1), EC 2.3.1.179, 2.3.1.41
   H+ + Malonyl-acyl-carrierprotein- + Hexadecenoyl-ACP -> CO2 + ACP + 3-oxo-cis-vacc-11-enoyl-[acyl-carrier protein]  (cytosol)
   Genes: QQR11103_1 or QQR12979_1

35. fatty-acyl-ACP hydrolase, EC 3.1.2.14
   H2O + Decanoyl-ACP -> H+ + ACP + Decanoate  (cytosol)

36. fatty-acid--CoA ligase (decanoate), peroxisomal, EC 6.2.1.2, 6.2.1.3
   ATP + CoA + Decanoate -> PPi + H+ + AMP + Decanoyl-CoA  (cytosol)
   Genes: QQR13478_1

37. fatty-acyl-ACP hydrolase, EC 3.1.2.14
   H2O + Myristoyl-ACP -> H+ + ACP + Myristic acid  (cytosol)

38. acyl-coenzyme A ligase, EC 6.2.1.2, 6.2.1.3
   ATP + CoA + Myristic acid -> PPi + H+ + AMP + Myristoyl-CoA  (cytosol)
   Genes: QQR13478_1

39. fatty-acyl-ACP hydrolase, EC 3.1.2.14
   H2O + Octanoyl-ACP -> H+ + ACP + octanoate  (cytosol)

40. octanoyl-CoA ligase, EC 6.2.1.2, 6.2.1.3
   ATP + CoA + octanoate -> PPi + H+ + AMP + Octanoyl-CoA  (cytosol)
   Genes: QQR13478_1

41. fatty-acid-CoA ligase (decanoate transport via vectoral Co-A coupling), EC 6.2.1.2, 6.2.1.3
   ATP [cytosol] + CoA [cytosol] + H+ [extracellular space] + Decanoate [extracellular space] -> PPi [cytosol] + 2 H+ [cytosol] + AMP [cytosol] + Decanoyl-CoA [cytosol]
   Genes: QQR13478_1

42. fatty-acid-CoA ligase (dodecanoate transport via vectoral Co-A coupling), EC 6.2.1.2, 6.2.1.3
   ATP [cytosol] + CoA [cytosol] + H+ [extracellular space] + ddca [extracellular space] -> PPi [cytosol] + 2 H+ [cytosol] + AMP [cytosol] + Lauroyl-CoA [cytosol]
   Genes: QQR13478_1

43. fatty-acid-CoA ligase (tetradecanoate transport via vectoral Co-A coupling), EC 6.2.1.2, 6.2.1.3
   ATP [cytosol] + CoA [cytosol] + H+ [extracellular space] + Myristic acid [extracellular space] -> PPi [cytosol] + 2 H+ [cytosol] + AMP [cytosol] + Myristoyl-CoA [cytosol]
   Genes: QQR13478_1

44. fatty-acid-CoA ligase (tetradecenoate transport via vectoral Co-A coupling), EC 6.2.1.2, 6.2.1.3
   ATP [cytosol] + CoA [cytosol] + H+ [extracellular space] + tetradecenoate [extracellular space] -> PPi [cytosol] + H+ [cytosol] + AMP [cytosol] + Tetradecenoyl-CoA [cytosol]
   Genes: QQR13478_1

45. fatty-acid-CoA ligase (hexadecanoate transport via vectoral Co-A coupling), EC 6.2.1.2, 6.2.1.3
   ATP [cytosol] + CoA [cytosol] + H+ [extracellular space] + Palmitate [extracellular space] -> PPi [cytosol] + 2 H+ [cytosol] + AMP [cytosol] + Palmitoyl-CoA [cytosol]
   Genes: QQR13478_1

46. fatty-acid-CoA ligase (hexadecenoate transport via vectoral Co-A coupling), EC 6.2.1.2, 6.2.1.3
   ATP [cytosol] + CoA [cytosol] + H+ [extracellular space] + hexadecenoate [extracellular space] -> PPi [cytosol] + H+ [cytosol] + AMP [cytosol] + Hexadecenoyl-CoA [cytosol]
   Genes: QQR13478_1

47. fatty-acid-CoA ligase (octadecanoate transport via vectoral Co-A coupling), EC 6.2.1.2, 6.2.1.3
   ATP [cytosol] + CoA [cytosol] + H+ [extracellular space] + ocdca [extracellular space] -> PPi [cytosol] + 2 H+ [cytosol] + AMP [cytosol] + strcoa [cytosol]
   Genes: QQR13478_1

48. fatty-acid-CoA ligase (octadecenoate transport via vectoral Co-A coupling), EC 6.2.1.2, 6.2.1.3
   ATP [cytosol] + CoA [cytosol] + H+ [extracellular space] + octadecenoate [extracellular space] -> PPi [cytosol] + H+ [cytosol] + AMP [cytosol] + Octadecenoyl-CoA [cytosol]
   Genes: QQR13478_1

49. fatty-acid-CoA ligase (hexanoate transport via vectoral Co-A coupling), EC 6.2.1.2, 6.2.1.3
   ATP [cytosol] + CoA [cytosol] + H+ [extracellular space] + Hexanoate [extracellular space] -> PPi [cytosol] + 2 H+ [cytosol] + AMP [cytosol] + Hexanoyl-CoA [cytosol]
   Genes: QQR13478_1

50. fatty-acid-CoA ligase (octanoate transport via vectoral Co-A coupling), EC 6.2.1.2, 6.2.1.3
   ATP [cytosol] + CoA [cytosol] + H+ [extracellular space] + octanoate [extracellular space] -> PPi [cytosol] + 2 H+ [cytosol] + AMP [cytosol] + Octanoyl-CoA [cytosol]
   Genes: QQR13478_1

51. fatty-acid--CoA ligase (octadecynoate), EC 6.2.1.2, 6.2.1.3
   ATP + CoA + octadecynoate -> PPi + AMP + Octadecynoyl-CoA  (cytosol)
   Genes: QQR13478_1

52. fatty-acyl-ACP hydrolase, EC 3.1.2.14
   H2O + Octadecanoyl-ACP -> H+ + ACP + ocdca  (cytosol)

53. acyl-coenzyme A ligase, EC 6.2.1.2, 6.2.1.3
   ATP + CoA + ocdca -> PPi + H+ + AMP + strcoa  (cytosol)
   Genes: QQR13478_1

54. fatty-acid--CoA ligase (Iso-C16:1), EC 6.2.1.2, 6.2.1.3
   ATP + CoA + Fatty acid (Iso-C16:1) <-> PPi + H+ + AMP + Iso-C16:1 CoA  (cytosol)
   Genes: QQR13478_1

55. fatty-acid--CoA ligase (anteiso-C17:1), EC 6.2.1.2, 6.2.1.3
   ATP + CoA + Fatty acid (Anteiso-C17:1) <-> PPi + H+ + AMP + Anteiso-C17:1 CoA  (cytosol)
   Genes: QQR13478_1

56. fatty-acid--CoA ligase (Iso-C17:1), EC 6.2.1.2, 6.2.1.3
   ATP + CoA + Fatty acid (Iso-C17:1) <-> PPi + H+ + AMP + Iso-C17:1 CoA  (cytosol)
   Genes: QQR13478_1

57. fatty-acid--CoA ligase (Iso-C14:0), EC 6.2.1.2, 6.2.1.3
   ATP + CoA + fa1 -> PPi + AMP + Iso-C14:0 CoA  (cytosol)
   Genes: QQR13478_1

58. fatty-acid--CoA ligase (anteiso-C15:0), EC 6.2.1.2, 6.2.1.3
   ATP + CoA + fa4 -> PPi + AMP + Anteiso-C15:0 CoA  (cytosol)
   Genes: QQR13478_1

59. fatty-acid--CoA ligase (Iso-C15:0), EC 6.2.1.2, 6.2.1.3
   ATP + CoA + fa3 -> PPi + AMP + Iso-C15:0 CoA  (cytosol)
   Genes: QQR13478_1

60. fatty-acid--CoA ligase (Iso-C16:0), EC 6.2.1.2, 6.2.1.3
   ATP + CoA + fa6 -> PPi + AMP + Iso-C16:0 CoA  (cytosol)
   Genes: QQR13478_1

61. fatty-acid--CoA ligase (Iso-C17:0), EC 6.2.1.2, 6.2.1.3
   ATP + CoA + fa11 -> PPi + AMP + Iso-C17:0 CoA  (cytosol)
   Genes: QQR13478_1

62. acyl coa transferase (c18:1(c9)), EC 6.2.1.2, 6.2.1.3
   ATP + CoA + Oleate -> PPi + H+ + AMP + cis-octadec-9-enoyl-coa  (cytosol)
   Genes: QQR13478_1

63. b-ketoacyl synthetase (Iso-C14:0), EC 2.3.1.179, 2.3.1.41
   12 H+ + 8 NADPH + 4 Malonyl-acyl-carrierprotein- + Iso-C6:0 ACP -> 4 H2O + 4 CO2 + 8 NADP + 4 ACP + Iso-C14:0 ACP  (cytosol)
   Genes: QQR11103_1 or QQR12979_1

64. b-ketoacyl synthetase (Iso-C15:0), EC 2.3.1.179, 2.3.1.41
   12 H+ + 8 NADPH + 4 Malonyl-acyl-carrierprotein- + Iso-C7:0 ACP -> 4 H2O + 4 CO2 + 8 NADP + 4 ACP + iso-C15:0 ACP  (cytosol)
   Genes: QQR11103_1 or QQR12979_1

65. b-ketoacyl synthetase (C15:0), EC 2.3.1.179, 2.3.1.41
   15 H+ + 10 NADPH + 5 Malonyl-acyl-carrierprotein- + Fatty Acid (n-C5:0 ACP) -> 5 H2O + 5 CO2 + 10 NADP + 5 ACP + pentadecanoyl-ACP (n-C15:0ACP)  (cytosol)
   Genes: QQR11103_1 or QQR12979_1

66. b-ketoacyl synthetase (Iso-C16:0), EC 2.3.1.179, 2.3.1.41
   15 H+ + 10 NADPH + 5 Malonyl-acyl-carrierprotein- + Iso-C6:0 ACP -> 5 H2O + 5 CO2 + 10 NADP + 5 ACP + Iso-C16:0 ACP  (cytosol)
   Genes: QQR11103_1 or QQR12979_1

67. b-ketoacyl synthetase (C17:0), EC 2.3.1.179, 2.3.1.41
   18 H+ + 12 NADPH + 6 Malonyl-acyl-carrierprotein- + Fatty Acid (n-C5:0 ACP) -> 6 H2O + 6 CO2 + 12 NADP + 6 ACP + heptadecanoyl-ACP (n-C17:0ACP)  (cytosol)
   Genes: QQR11103_1 or QQR12979_1

68. MALONYL-ACPDECARBOX-RXN, EC 2.3.1.179, 2.3.1.41
   H+ + Malonyl-acyl-carrierprotein- -> CO2 + Acetyl-ACP  (cytosol)
   Genes: QQR11103_1 or QQR12979_1

69. Acyl-[acyl-carrier-protein]:malonyl-[acyl-carrier-protein] C-acyltransferase (decarboxylating), EC 2.3.1.180
   H+ + Malonyl-acyl-carrierprotein- + Acetyl-ACP -> CO2 + Acetoacetyl-ACP + ACP  (cytosol)
   Genes: QQR11098_1 or QQR11103_1 or QQR11284_1 or QQR11360_1 or QQR12979_1

70. RXN-9548, EC 3.1.2.14
   H2O + Stearoyl-[acyl-carrier protein] -> H+ + ACP + ocdca  (cytosol)

Genes: QQR13478_1, QQR11105_1, QQR12978_1, QQR11284_1, QQR11360_1, QQR11098_1, QQR11103_1, QQR12979_1, QQR11273_1, QQR11592_1, QQR11781_1, QQR11787_1, QQR12101_1, QQR12886_1